Pantothenate and CoA biosynthesis - Cereibacter sphaeroides ATCC 17025
KEGG pathway rsq00770
Organism: Cereibacter sphaeroides ATCC 17025 (Prokaryotes > Bacteria > Alphaproteobacteria > Cereibacter)
The steps and any description are KEGG's general ones. This genome's genes are matched to them by orthology.
Class: Metabolism > Metabolism of cofactors and vitamins

## Coenzyme A biosynthesis, pantothenate => CoA (module M00120, complete in this genome)
1. Pantothenate => D-4'-Phosphopantothenate. ATP + Pantothenate <=> ADP + D-4'-Phosphopantothenate (R03018, EC 2.7.1.33). Catalysed by type III pantothenate kinase: Rsph17025_1989.
2. D-4'-Phosphopantothenate => (R)-4'-Phosphopantothenoyl-L-cysteine. CTP + D-4'-Phosphopantothenate + L-Cysteine <=> CMP + Diphosphate + (R)-4'-Phosphopantothenoyl-L-cysteine (R04231, EC 6.3.2.5). Catalysed by phosphopantothenoylcysteine decarboxylase / phosphopantothenate---cysteine ligase: Rsph17025_0484.
3. (R)-4'-Phosphopantothenoyl-L-cysteine => Pantetheine 4'-phosphate. (R)-4'-Phosphopantothenoyl-L-cysteine <=> Pantetheine 4'-phosphate + CO2 (R03269, EC 4.1.1.36). Catalysed by phosphopantothenoylcysteine decarboxylase / phosphopantothenate---cysteine ligase: Rsph17025_0484.
4. Pantetheine 4'-phosphate <=> Dephospho-CoA. ATP + Pantetheine 4'-phosphate <=> Diphosphate + Dephospho-CoA (R03035, EC 2.7.7.3). Catalysed by pantetheine-phosphate adenylyltransferase: Rsph17025_1392.
5. Dephospho-CoA => CoA. ATP + Dephospho-CoA <=> ADP + CoA (R00130, EC 2.7.1.24). Catalysed by dephospho-CoA kinase: Rsph17025_2672.

## Pyrimidine degradation, uracil => beta-alanine, thymine => 3-aminoisobutanoate (module M00046, complete in this genome)
1. Uracil <=> 5,6-Dihydrouracil. 5,6-Dihydrouracil + NAD+ <=> Uracil + NADH + H+ (R00977, EC 1.3.1.1). Catalysed by dihydropyrimidine dehydrogenase (NAD+) subunit PreT: Rsph17025_1456; dihydropyrimidine dehydrogenase (NAD+) subunit PreA: Rsph17025_1458.
2. 5,6-Dihydrouracil => 3-Ureidopropionate. 5,6-Dihydrouracil + H2O <=> 3-Ureidopropionate (R02269, EC 3.5.2.2). Catalysed by dihydropyrimidinase: Rsph17025_1462, Rsph17025_2067.
3. 3-Ureidopropionate => beta-Alanine. 3-Ureidopropionate + H2O <=> beta-Alanine + CO2 + Ammonia (R00905, EC 3.5.1.6). Catalysed by beta-ureidopropionase / N-carbamoyl-L-amino-acid hydrolase: Rsph17025_1461, Rsph17025_2051.
4. New starting compound: Thymine => (R)-5,6-Dihydrothymine. (R)-5,6-Dihydrothymine + NAD+ <=> Thymine + NADH + H+ (R11026, EC 1.3.1.1). Catalysed by dihydropyrimidine dehydrogenase (NAD+) subunit PreT: Rsph17025_1456; dihydropyrimidine dehydrogenase (NAD+) subunit PreA: Rsph17025_1458.
5. (R)-5,6-Dihydrothymine => (R)-3-Ureidoisobutyrate. (R)-5,6-Dihydrothymine + H2O <=> (R)-3-Ureidoisobutyrate (R03055, EC 3.5.2.2). Catalysed by dihydropyrimidinase: Rsph17025_1462, Rsph17025_2067.
6. (R)-3-Ureidoisobutyrate => (R)-3-Amino-2-methylpropanoate. (R)-3-Ureidoisobutyrate + H2O <=> (R)-3-Amino-2-methylpropanoate + CO2 + Ammonia (R04666, EC 3.5.1.6). Catalysed by beta-ureidopropionase / N-carbamoyl-L-amino-acid hydrolase: Rsph17025_1461, Rsph17025_2051.

## Pantothenate biosynthesis, valine/L-aspartate => pantothenate (module M00119, partly present)
1. L-Valine <=> 3-Methyl-2-oxobutanoic acid. L-Valine + 2-Oxoglutarate <=> 3-Methyl-2-oxobutanoic acid + L-Glutamate (R01214, EC 2.6.1.42). Catalysed by branched-chain amino acid aminotransferase: Rsph17025_2653, Rsph17025_2786, Rsph17025_2277.
2. 3-Methyl-2-oxobutanoic acid => 2-Dehydropantoate. 5,10-Methylenetetrahydrofolate + 3-Methyl-2-oxobutanoic acid + H2O <=> Tetrahydrofolate + 2-Dehydropantoate (R01226, EC 2.1.2.11). Catalysed by 3-methyl-2-oxobutanoate hydroxymethyltransferase: Rsph17025_2496.
3. 2-Dehydropantoate <=> (R)-Pantoate. (R)-Pantoate + NADP+ <=> 2-Dehydropantoate + NADPH + H+ (R02472, EC 1.1.1.169). Catalysed by 2-dehydropantoate 2-reductase: Rsph17025_3040.
4. New starting compound: L-Aspartate => beta-Alanine. Reaction R00489. No gene is listed for this step.
5. (R)-Pantoate + beta-Alanine => Pantothenate. ATP + (R)-Pantoate + beta-Alanine <=> AMP + Diphosphate + Pantothenate (R02473, EC 6.3.2.1). Catalysed by pantoate--beta-alanine ligase: Rsph17025_2495.

## Further reactions
  3-Aminopropanal => beta-Alanine. 3-Aminopropanal + NAD+ + H2O <=> beta-Alanine + NADH + H+ (R00904, EC 1.2.1.3). Catalysed by aldehyde dehydrogenase (NAD+): Rsph17025_3348, Rsph17025_2910.
  Pantetheine 4'-phosphate <=> Dephospho-CoA. Dephospho-CoA + H2O <=> Pantetheine 4'-phosphate + AMP (R03036, EC 3.6.1.9). Catalysed by nucleoside triphosphate diphosphatase: Rsph17025_1109.
  CoA + Apo-[acyl-carrier protein] => Acyl-carrier protein + Adenosine 3',5'-bisphosphate. CoA + Apo-[acyl-carrier protein] <=> Adenosine 3',5'-bisphosphate + Acyl-carrier protein (R01625, EC 2.7.8.7). Catalysed by holo-[acyl-carrier protein] synthase: Rsph17025_2573.
  Pyruvate => (S)-2-Acetolactate. (S)-2-Acetolactate + CO2 <=> 2 Pyruvate (R00226, EC 2.2.1.6). Catalysed by acetolactate synthase I/II/III large subunit: Rsph17025_1173; acetolactate synthase I/III small subunit: Rsph17025_1172.
  (S)-2-Acetolactate => (R)-2,3-Dihydroxy-3-methylbutanoate. (R)-2,3-Dihydroxy-3-methylbutanoate + NADP+ <=> (S)-2-Acetolactate + NADPH + H+ (R04439, EC 1.1.1.86). Catalysed by ketol-acid reductoisomerase: Rsph17025_0651.
  (R)-2,3-Dihydroxy-3-methylbutanoate => 3-Methyl-2-oxobutanoic acid. (R)-2,3-Dihydroxy-3-methylbutanoate <=> 3-Methyl-2-oxobutanoic acid + H2O (R04441, EC 4.2.1.9). Catalysed by dihydroxy-acid dehydratase: Rsph17025_3925.
  Pantetheine => Pantetheine 4'-phosphate. ATP + Pantetheine <=> ADP + Pantetheine 4'-phosphate (R02971, EC 2.7.1.33). Catalysed by type III pantothenate kinase: Rsph17025_1989.
  N-((R)-Pantothenoyl)-L-cysteine => (R)-4'-Phosphopantothenoyl-L-cysteine. ATP + N-((R)-Pantothenoyl)-L-cysteine <=> ADP + (R)-4'-Phosphopantothenoyl-L-cysteine (R04391, EC 2.7.1.33). Catalysed by type III pantothenate kinase: Rsph17025_1989.

## Modules complete in this genome
  Valine/isoleucine biosynthesis, pyruvate => valine / 2-oxobutanoate => isoleucine (M00019)
  Pyrimidine degradation, uracil => beta-alanine, thymine => 3-aminoisobutanoate (M00046)
  Coenzyme A biosynthesis, pantothenate => CoA (M00120)
